Xylene degradation in Staphylococcus lugdunensis HKU09-01
Subsystem of 698737.3 (emmamglass/PATHGENN), a genome-scale metabolic model of Staphylococcus lugdunensis HKU09-01. It holds 3 reactions and 3 genes.
The model file names no subsystems; reactions are grouped by the subsystem or pathway that their identifiers have in BiGG, VMH, KEGG or MetaCyc, so a group may be only a fragment of its pathway.
Gene identifiers with a prefix, such as slg:SLGD_00480, appear to be sequence matches in KEGG and can belong to other species.

- 4-Methylcatechol + O2 -> 2-Hydroxy-5-methyl-cis,cis-muconic semialdehyde + H+ in the cytosol. 4-Methylcatechol:oxygen 2,3-oxidoreductase(decyclizing) (EC 1.13.11.2), encoded by slg:SLGD_00480 or slg:SLGD_01709.
- 3-Methylcatechol + O2 -> 2-Hydroxy-6-oxo-hept-2,4-dienoate + H+ in the cytosol. 3-Methylcatechol:oxygen 2,3-oxidoreductase(decyclizing) (EC 1.13.11.2), encoded by slg:SLGD_00480 or slg:SLGD_01709.
- 2-Hydroxy-5-methyl-cis,cis-muconate <-> 2-Oxo-5-methyl-cis-muconate in the cytosol. 2-Hydroxy-5-Methyl-Cis,Cis-Muconate 2-Oxo-5-Methyl-Cis-Muconate Isomerase (EC 5.3.2.-), encoded by slg:SLGD_01537.

Genes: slg:SLGD_00480, slg:SLGD_01709, slg:SLGD_01537